De Novo Triacylglycerol Biosynthesis TG(i-20:0/a-15:0/i-17:0) (SMP0111175, PW112218)

Organism: Bos taurus
Category: Metabolic
Propagated by homology from PW041170

Description
A triglyceride (TG, triacylglycerol, TAG, or triacylglyceride) is an ester derived from glycerol and three fatty acids. Triglycerides are the main constituents of body fat in humans and other animals, as well as vegetable fat. They are also present in the blood to enable the bidirectional transference of adipose fat and blood glucose from the liver, and are a major component of human skin oils (Wikipedia). De novo biosynthesis of triglycerides is also known as the phosphatidic acid pathway, and it is mainly associated with the liver and adipose tissue. All membrane-localized enzymes are coloured dark green in the image. First, dihydroxyacetone phosphate (or glycerone phosphate) from glycolysis is used by the cytosolic enzyme glycerol-3-phosphate dehydrogenase [NAD(+)] to synthesize sn-glycerol 3-phosphate. Second, the mitochondrial outer membrane enzyme glycerol-3-phosphate acyltransferase esterifies an acyl-group to the sn-1 position of sn-glycerol 3-phosphate to form 1-acyl-sn-glycerol 3-phosphate (lysophosphatidic acid or LPA). The next three steps are localized to the endoplasmic reticulum membrane. The enzyme 1-acyl-sn-glycerol-3-phosphate acyltransferase converts LPA into phosphatidic acid (1,2-diacyl-sn-glycerol 3-phosphate) by esterifying an acyl-group to the sn-2 position of the glycerol backbone. Next, magnesium-dependent phosphatidate phosphatase catalyzes the conversion of phosphatidic acid into diacylglycerol. Last, the enzyme diacylglycerol O-acyltransferase synthesizes triacylglycerol from diacylglycerol and a fatty acyl-CoA.

Reactions
1. NADH + Dihydroxyacetone phosphate + Hydrogen Ion => NAD + Glycerol 3-phosphate; catalysed by Glycerol-3-phosphate dehydrogenase [NAD(+)], cytoplasmic (GPD1)
2. Isoeicosanoyl-CoA + Glycerol 3-phosphate => Coenzyme A + LPA(i-20:0/0:0); catalysed by Dihydroxyacetone phosphate acyltransferase (GNPAT)
3. Transport: LPA(i-20:0/0:0) [Mitochondrial Outer Membrane] => LPA(i-20:0/0:0) [Endoplasmic Reticulum Membrane]
4. Anteisopentadecanoyl-CoA + LPA(i-20:0/0:0) => Coenzyme A + PA(i-20:0/a-15:0); catalysed by 1-acyl-sn-glycerol-3-phosphate acyltransferase alpha (AGPAT1)
5. Water + PA(i-20:0/a-15:0) => DG(i-20:0/a-15:0/0:0) + Phosphate; catalysed by Lipin 1 (LPIN1)
6. DG(i-20:0/a-15:0/0:0) + Isoheptadecanoyl-CoA => Coenzyme A + TG(i-20:0/a-15:0/i-17:0); catalysed by Diacylglycerol O-acyltransferase 1 (DGAT1)

Linked pathways
Glycolysis via Dihydroxyacetone phosphate

Proteins
Glycerol-3-phosphate dehydrogenase [NAD(+)], cytoplasmic (GPD1, Q5EA88); Dihydroxyacetone phosphate acyltransferase (GNPAT, A4IF87); Lipin 1 (LPIN1, E1BPE8); Diacylglycerol O-acyltransferase 1 (DGAT1, Q8MK44); 1-acyl-sn-glycerol-3-phosphate acyltransferase alpha (AGPAT1, Q95JH2)

Metabolites
Anteisopentadecanoyl-CoA; Coenzyme A; DG(i-20:0/a-15:0/0:0); Dihydroxyacetone phosphate; Glycerol 3-phosphate; Hydrogen Ion; Isoeicosanoyl-CoA; Isoheptadecanoyl-CoA; LPA(i-20:0/0:0); NAD; NADH; PA(i-20:0/a-15:0); Phosphate; TG(i-20:0/a-15:0/i-17:0); Water

References
PMID 8944226